One subsystem of allOutput (diCenzo-GC/S_meliloti_pSymA_swapping), a genome-scale metabolic model of an organism or community that the file does not name: 227 reactions and 441 genes (part 1 of 3).
The model file names no subsystems; reactions are grouped by the subsystem or pathway that their identifiers have in BiGG, VMH, KEGG or MetaCyc, so a group may be only a fragment of its pathway.

1. Orthophosphate-ABC transport, EC 3.6.3.27, 3.A.1.7.-, 7.3.2.1
   Phosphate [extracellular space] + H2O [cytosol] + ATP [cytosol] ⇌ H+ [cytosol] + 2 Phosphate [cytosol] + ADP [cytosol]
   Genes: (smc02142 and (smc02144 or smc02145) and smc02143 and smc02146) or ((smc02142 and (smc02144) and smc02143 and smc02146))

2. L-Glutamate-ABC transport, EC 3.6.3.21
   L-Glutamate [extracellular space] + H2O [cytosol] + ATP [cytosol] → H+ [cytosol] + Phosphate [cytosol] + ADP [cytosol] + L-Glutamate [cytosol]
   Genes: (smc02121 and smc02119 and smc02118 and smc02120) or (smc02121 and smc02119 and smc02118 and smc02120)

3. D-Glucose-ABC transport, EC 7.5.2.-
   D-Glucose [extracellular space] + H2O [cytosol] + ATP [cytosol] → H+ [cytosol] + Phosphate [cytosol] + D-Glucose [cytosol] + ADP [cytosol]
   Genes: ((Annotated_BL225C.CDS.13219 and Annotated_BL225C.CDS.13218 and Annotated_BL225C.CDS.13217 and Annotated_BL225C.CDS.13216) or (smc02471 and smc02472 and smc02473 and smc02474) or (Annotated_BL225C.CDS.13150 and Annotated_BL225C.CDS.13149 and Annotated_BL225C.CDS.13148 and Annotated_BL225C.CDS.13146)) or (((smc02471 and smc02472 and smc02473 and smc02474)))

4. L-Aspartate-ABC transport, EC 3.6.3.21
   L-Aspartate [extracellular space] + H2O [cytosol] + ATP [cytosol] → H+ [cytosol] + Phosphate [cytosol] + ADP [cytosol] + L-Aspartate [cytosol]
   Genes: (smc02121 and smc02119 and smc02118 and smc02120) or (smc02121 and smc02119 and smc02118 and smc02120) Closed in the default model.

5. L-aspartate transport inout via proton symport (2 H)
   L-Aspartate [extracellular space] + 2 H+ [extracellular space] ⇌ 2 H+ [cytosol] + L-Aspartate [cytosol]
   Genes: Annotated_BL225C.CDS.13418

6. Sulfate-ABC transport, EC 3.6.3.25
   Sulfate [extracellular space] + H2O [cytosol] + ATP [cytosol] → H+ [cytosol] + Phosphate [cytosol] + ADP [cytosol] + Sulfate [cytosol]
   Genes: Annotated_BL225C.CDS.12677 and (Annotated_BL225C.CDS.12679 or Annotated_BL225C.CDS.11188) and (Annotated_BL225C.CDS.11187 or Annotated_BL225C.CDS.12676) and Annotated_BL225C.CDS.12678

7. sulfate transport in via proton symport, EC 2.A.53.-.-
   Sulfate [extracellular space] + H+ [extracellular space] ⇌ H+ [cytosol] + Sulfate [cytosol]
   Genes: (smc00476 or Annotated_BL225C.CDS.13304) or ((smc00476))

8. sn-Glycerol ABC transport, EC 3.6.3.20, 7.6.2.j
   Glycerol-3-phosphate [extracellular space] + H2O [cytosol] + ATP [cytosol] → H+ [cytosol] + Phosphate [cytosol] + ADP [cytosol] + Glycerol-3-phosphate [cytosol]
   Genes: ((smc02516 or Annotated_BL225C.CDS.12968) or (smc02517 or Annotated_BL225C.CDS.12969 or smc02514) or Annotated_BL225C.CDS.12970 or (Annotated_BL225C.CDS.12967 or smc02518 or smc02519)) or (((smc02516) or (smc02517 or smc02514) or (smc02518 or smc02519)))

9. L-Leucine-ABC transport, EC 3.6.3.22
   L-Leucine [extracellular space] + H2O [cytosol] + ATP [cytosol] → H+ [cytosol] + Phosphate [cytosol] + ADP [cytosol] + L-Leucine [cytosol]
   Genes: ((smc00078 or smc01946 or (Annotated_BL225C.CDS.13464 or smc01950 or smc03117) or (smc02358 or Annotated_BL225C.CDS.13466 or smc01948 or smc03119) or (smc01949 or smc03120 or smc02357) or (Annotated_BL225C.CDS.13463 or smc02359 or smc00598 or smc01951)) or ((smc02829 and smc02830 and smc02831 and smc02832))) or ((smc02829 and smc02830 and smc02831 and smc02832))

10. Putrescine-ABC transport, EC 3.6.3.31
   Putrescine [extracellular space] + H2O [cytosol] + ATP [cytosol] → Putrescine [cytosol] + H+ [cytosol] + Phosphate [cytosol] + ADP [cytosol]
   Genes: ((smc00771 or smc04393) and (Annotated_BL225C.CDS.13005 or Annotated_BL225C.CDS.11990 or Annotated_BL225C.CDS.11938 or smc01631 or Annotated_BL225C.CDS.13022 or Annotated_BL225C.CDS.13099 or smc01653 or Annotated_BL225C.CDS.12162) and (Annotated_BL225C.CDS.13003 or smc00772) and (Annotated_BL225C.CDS.12613 or smc01634 or smc01655 or Annotated_BL225C.CDS.12160 or Annotated_BL225C.CDS.13098) and (smc01633 or Annotated_BL225C.CDS.12161 or Annotated_BL225C.CDS.13097 or smc01654 or Annotated_BL225C.CDS.12614) and (smc01652 or Annotated_BL225C.CDS.12163 or smc01632 or Annotated_BL225C.CDS.12615 or Annotated_BL225C.CDS.13096) and (smc00773 or Annotated_BL225C.CDS.13004)) or (((smc00771 or smc04393) and (smc01631 or smc01653) and (smc00772) and (smc01634 or smc01655) and (smc01633 or smc01654) and (smc01652 or smc01632) and (smc00773)))

11. L-Histidine-ABC transport, EC 3.6.3.21
   L-Histidine [extracellular space] + H2O [cytosol] + ATP [cytosol] → H+ [cytosol] + Phosphate [cytosol] + ADP [cytosol] + L-Histidine [cytosol]
   Genes: (Annotated_BL225C.CDS.11958 or smc02258 or (smc00672 and smc00671 and smc00670)) or ((smc02258 or (smc00672 and smc00671 and smc00670)))

12. L-Proline-ABC transport, EC 3.6.3.22
   L-Proline [extracellular space] + H2O [cytosol] + ATP [cytosol] → H+ [cytosol] + Phosphate [cytosol] + ADP [cytosol] + L-Proline [cytosol]
   Genes: ((smc04439 or Annotated_BL225C.CDS.11818 or Annotated_BL225C.CDS.12579) or (Annotated_BL225C.CDS.12145 or smc04311 or Annotated_BL225C.CDS.12388 or Annotated_BL225C.CDS.12975)) or (((smc04439) or (smc04311)))

13. L-proline transport in via proton symport
   H+ [extracellular space] + L-Proline [extracellular space] ⇌ H+ [cytosol] + L-Proline [cytosol]
   Genes: Annotated_BL225C.CDS.11737

14. EX_pro_L_e
   L-Proline [extracellular space] ⇌ L-Proline [cytosol]
   Genes: Annotated_BL225C.CDS.11737

15. D-Xylose-ABC transport
   Xylose [extracellular space] + H2O [cytosol] + ATP [cytosol] → H+ [cytosol] + Phosphate [cytosol] + ADP [cytosol] + Xylose [cytosol]
   Genes: ((Annotated_BL225C.CDS.13752 and Annotated_BL225C.CDS.13751 and Annotated_BL225C.CDS.13750) or unknown gene) or ((unknown gene))

16. L-Valine-ABC transport, EC 3.6.3.22
   L-Valine [extracellular space] + H2O [cytosol] + ATP [cytosol] → H+ [cytosol] + Phosphate [cytosol] + ADP [cytosol] + L-Valine [cytosol]
   Genes: (smc00078 or (Annotated_BL225C.CDS.13464 or smc01950 or smc03117) or (smc02358 or Annotated_BL225C.CDS.13466 or smc01948 or smc03119) or (Annotated_BL225C.CDS.13463 or smc02359 or smc00598 or smc01951) or (smc01949 or smc03120 or smc02357)) or ((smc00078 or (smc01950 or smc03117) or (smc02358 or smc01948 or smc03119) or (smc02359 or smc00598 or smc01951) or (smc01949 or smc03120 or smc02357)))

17. Maltose-ABC transport, EC 3.6.3.18, 3.6.3.19, 3.A.1.1.-
   Maltose [extracellular space] + H2O [cytosol] + ATP [cytosol] → H+ [cytosol] + Phosphate [cytosol] + Maltose [cytosol] + ADP [cytosol]
   Genes: (smc03061 and smc03062 and smc03063) or ((smc03061 and smc03062 and smc03063))

18. Taurine-ABC transport, EC 3.6.3.36, 3.A.1.17.-
   Taurine [extracellular space] + H2O [cytosol] + ATP [cytosol] → H+ [cytosol] + Phosphate [cytosol] + ADP [cytosol] + Taurine [cytosol]
   Genes: Annotated_BL225C.CDS.12432 or (Annotated_BL225C.CDS.12431 or Annotated_BL225C.CDS.13190) or Annotated_BL225C.CDS.12433 or (Annotated_BL225C.CDS.13461 and Annotated_BL225C.CDS.13460 and Annotated_BL225C.CDS.13459)

19. Spermidine-ABC transport, EC 3.6.3.31
   Spermidine [extracellular space] + H2O [cytosol] + ATP [cytosol] → Spermidine [cytosol] + H+ [cytosol] + Phosphate [cytosol] + ADP [cytosol]
   Genes: ((smc00771 or smc04393) and (Annotated_BL225C.CDS.13005 or Annotated_BL225C.CDS.11990 or Annotated_BL225C.CDS.11938 or smc01631 or Annotated_BL225C.CDS.13022 or Annotated_BL225C.CDS.13099 or smc01653 or Annotated_BL225C.CDS.12162) and (Annotated_BL225C.CDS.13003 or smc00772) and (Annotated_BL225C.CDS.12613 or smc01634 or smc01655 or Annotated_BL225C.CDS.12160 or Annotated_BL225C.CDS.13098) and (smc01633 or Annotated_BL225C.CDS.12161 or Annotated_BL225C.CDS.13097 or smc01654 or Annotated_BL225C.CDS.12614) and (smc01652 or Annotated_BL225C.CDS.12163 or smc01632 or Annotated_BL225C.CDS.12615 or Annotated_BL225C.CDS.13096) and (smc00773 or Annotated_BL225C.CDS.13004)) or (((smc00771 or smc04393) and (smc01631 or smc01653) and (smc00772) and (smc01634 or smc01655) and (smc01633 or smc01654) and (smc01652 or smc01632) and (smc00773)))

20. Thiosulfate-ABC transport, EC 3.6.3.25, 7.3.2.d
   H2S2O3 [extracellular space] + H2O [cytosol] + ATP [cytosol] → H+ [cytosol] + Phosphate [cytosol] + ADP [cytosol] + H2S2O3 [cytosol]
   Genes: (Annotated_BL225C.CDS.11187 or Annotated_BL225C.CDS.12676) or (Annotated_BL225C.CDS.12679 or Annotated_BL225C.CDS.11188)

21. Thiamin-ABC transport, EC 7.6.2.p
   Thiamin [extracellular space] + H2O [cytosol] + ATP [cytosol] → H+ [cytosol] + Phosphate [cytosol] + ADP [cytosol] + Thiamin [cytosol]
   Genes: (smc03869 and smc03871 and (smc03870 or smc01607)) or ((smc03869 and smc03871 and (smc03870 or smc01607)))

22. Thiamine transport in via proton symport
   H+ [extracellular space] + Thiamin [extracellular space] ⇌ H+ [cytosol] + Thiamin [cytosol]
   Genes: smc00922 or (smc00922)

23. L-Isoleucine-ABC transport, EC 3.6.3.22
   L-Isoleucine [extracellular space] + H2O [cytosol] + ATP [cytosol] → H+ [cytosol] + Phosphate [cytosol] + ADP [cytosol] + L-Isoleucine [cytosol]
   Genes: (smc00078 or (Annotated_BL225C.CDS.13464 or smc01950 or smc03117) or (smc02358 or Annotated_BL225C.CDS.13466 or smc01948 or smc03119) or (smc01949 or smc03120 or smc02357) or (Annotated_BL225C.CDS.13463 or smc02359 or smc00598 or smc01951)) or ((smc00078 or (smc01950 or smc03117) or (smc02358 or smc01948 or smc03119) or (smc01949 or smc03120 or smc02357) or (smc02359 or smc00598 or smc01951)))

24. Betaine-ABC transport, EC 3.A.1.12.-
   BET [extracellular space] + H2O [cytosol] + ATP [cytosol] → H+ [cytosol] + Phosphate [cytosol] + ADP [cytosol] + BET [cytosol]
   Genes: ((smc04439 or Annotated_BL225C.CDS.11818 or Annotated_BL225C.CDS.12579) or (Annotated_BL225C.CDS.12145 or smc04311 or Annotated_BL225C.CDS.12388 or Annotated_BL225C.CDS.12975)) or (((smc04439) or (smc04311)))

25. D-Methionine-ABC transport, EC 7.4.2.j
   D-Methionine [extracellular space] + H2O [cytosol] + ATP [cytosol] → H+ [cytosol] + Phosphate [cytosol] + ADP [cytosol] + D-Methionine [cytosol]
   Genes: (smc03157 and smc03158 and smc03159) or ((smc03157 and smc03158 and smc03159))

26. Ferrichrome ABC transport
   Ferrichrome [extracellular space] + H2O [cytosol] + ATP [cytosol] → H+ [cytosol] + Phosphate [cytosol] + ADP [cytosol] + Ferrichrome [cytosol]
   Genes: (smc03813 and smc03814 and smc03815) or (smc03813 and smc03814 and smc03815)

27. Fe(III)dicitrate-ABC transport, EC 3.6.3.34, 7.2.2.r
   Fe(III)dicitrate [extracellular space] + H2O [cytosol] + ATP [cytosol] → H+ [cytosol] + Phosphate [cytosol] + ADP [cytosol] + Fe(III)dicitrate [cytosol]
   Genes: Annotated_BL225C.CDS.13674 and Annotated_BL225C.CDS.13673 and Annotated_BL225C.CDS.13672

28. Fe3+-ABC transport, EC 3.6.3.30, 7.2.2.e
   fe3 [extracellular space] + H2O [cytosol] + ATP [cytosol] → fe3 [cytosol] + H+ [cytosol] + Phosphate [cytosol] + ADP [cytosol]
   Genes: smc00784 and smc00775 and unknown gene

29. Uracil ion-coupled transport, EC 2.A.40.-.-
   H+ [extracellular space] + Uracil [extracellular space] ⇌ H+ [cytosol] + Uracil [cytosol]
   Genes: smc00922 or (smc00922)

30. Hypoxanthine ion-coupled transport
   H+ [extracellular space] + HYXN [extracellular space] ⇌ H+ [cytosol] + HYXN [cytosol]
   Genes: Annotated_BL225C.CDS.5916 or Annotated_BL225C.CDS.12137

31. Xanthine ion-coupled transport, EC 2.A.40.-.-
   H+ [extracellular space] + XAN [extracellular space] ⇌ H+ [cytosol] + XAN [cytosol]
   Genes: (smc02512 or Annotated_BL225C.CDS.13091 or smc02513) or ((smc02512 or smc02513))

32. Potassium uptake, EC 1.A.1.-.-
   K+ [extracellular space] ⇌ K+ [cytosol]
   Genes: (Annotated_BL225C.CDS.12635 or Annotated_BL225C.CDS.5136 or smc04176 or Annotated_BL225C.CDS.11276 or Annotated_BL225C.CDS.11606 or smc00028) or ((smc04176 or smc00028) or (Annotated_BL225C.CDS.4543 or Annotated_BL225C.CDS.11317))

33. Proton sodium antiport
   Na+ [extracellular space] + H+ [cytosol] ⇌ H+ [extracellular space] + Na+ [cytosol]
   Genes: Annotated_BL225C.CDS.10670

34. L-Methionine ABC transport, EC 3.6.3.22
   L-Methionine [extracellular space] + H2O [cytosol] + ATP [cytosol] → H+ [cytosol] + Phosphate [cytosol] + ADP [cytosol] + L-Methionine [cytosol]
   Genes: (smc03157 and smc03158 and smc03159) or ((smc03157 and smc03158 and smc03159))

35. L-methionine transport via diffusion (extracellular to periplasm)
   L-Methionine [extracellular space] ⇌ L-Methionine [cytosol]

36. Biotin ABC transporter
   BIOT [extracellular space] + H2O [cytosol] + ATP [cytosol] → BIOT [cytosol] + H+ [cytosol] + Phosphate [cytosol] + ADP [cytosol]
   Genes: smc00964 or (smc00964)

37. PIt6, EC 2.A.20.-.-
   H+ [cytosol] + Phosphate [cytosol] → Phosphate [extracellular space] + H+ [extracellular space]
   Genes: (smc00827 or smc02861) or ((smc00827 or smc02861))

38. PIt8, EC 2.A.58.-.-
   Phosphate [extracellular space] + 3 Na+ [extracellular space] ⇌ 3 Na+ [cytosol] + Phosphate [cytosol]
   Genes: (Annotated_BL225C.CDS.13221 or smc00233 or Annotated_BL225C.CDS.12422) or ((smc00233))

39. H2Ot5
   H2O [cytosol] → H2O [extracellular space]

40. Ammonia transport via diffusion
   NH3 [extracellular space] ⇌ NH3 [cytosol]
   Genes: smc03807 or (smc03807)

41. CO2 transport via diffusion
   CO2 [extracellular space] ⇌ CO2 [cytosol]

42. O2 transport via diffusion
   O2 [extracellular space] ⇌ O2 [cytosol]

43. butanesulfonate transport via ABC system
   butanesulfonate [extracellular space] + H2O [cytosol] + ATP [cytosol] → H+ [cytosol] + Phosphate [cytosol] + ADP [cytosol] + butanesulfonate [cytosol]
   Genes: Annotated_BL225C.CDS.13461 and Annotated_BL225C.CDS.13460 and Annotated_BL225C.CDS.13459

44. calcium transport in/out via proton antiporter, EC 2.A.19.-.-
   H+ [extracellular space] + Ca2+ [cytosol] ⇌ Ca2+ [extracellular space] + H+ [cytosol]
   Genes: smc02224 or (smc02224)

45. cadmium transport out via ABC system, EC 3.6.3.3, 3.6.3.46, 3.A.3.-.-
   H2O [cytosol] + ATP [cytosol] + Cd2+ [cytosol] → Cd2+ [extracellular space] + H+ [cytosol] + Phosphate [cytosol] + ADP [cytosol]
   Genes: Annotated_BL225C.CDS.12381 or Annotated_BL225C.CDS.10634

46. cadminum transport out via antiport
   H+ [extracellular space] + K+ [extracellular space] + Cd2+ [cytosol] ⇌ Cd2+ [extracellular space] + K+ [cytosol] + H+ [cytosol]
   Genes: smc04167 or (smc04167)

47. cytosine transport in via proton symport
   H+ [extracellular space] + Cytosine [extracellular space] ⇌ H+ [cytosol] + Cytosine [cytosol]
   Genes: smc00922 or (smc00922)

48. Dipeptide transport via ABC system (ala-asp), EC 3.6.3.23, 3.A.1.5.-
   ala-L-asp-L [extracellular space] + H2O [cytosol] + ATP [cytosol] → H+ [cytosol] + Phosphate [cytosol] + ADP [cytosol] + ala-L-asp-L [cytosol]
   Genes: ((Annotated_BL225C.CDS.11772 or Annotated_BL225C.CDS.12772 or smc04037 or smc02025 or smc01525 or Annotated_BL225C.CDS.12922 or smc00786 or Annotated_BL225C.CDS.13265 or Annotated_BL225C.CDS.12043 or Annotated_BL225C.CDS.11803) or (Annotated_BL225C.CDS.10988 or smc02423 or smc04288 or Annotated_BL225C.CDS.11766 or Annotated_BL225C.CDS.11908 or Annotated_BL225C.CDS.11181 or Annotated_BL225C.CDS.13384) or (Annotated_BL225C.CDS.11184 or Annotated_BL225C.CDS.12531) or (Annotated_BL225C.CDS.11907 or Annotated_BL225C.CDS.11182 or Annotated_BL225C.CDS.12919 or Annotated_BL225C.CDS.10989 or smc01529 or Annotated_BL225C.CDS.11765) or (smc02830 or Annotated_BL225C.CDS.12529)) or (((smc04037 or smc02025 or smc01525 or smc00786) or (smc02423 or smc04288) or (smc01529) or (smc02830)))

49. Dipeptide transport via ABC system (gly-glu)
   gly-glu-L [extracellular space] + H2O [cytosol] + ATP [cytosol] → H+ [cytosol] + Phosphate [cytosol] + ADP [cytosol] + gly-glu-L [cytosol]
   Genes: ((Annotated_BL225C.CDS.11772 or Annotated_BL225C.CDS.12772 or smc04037 or smc02025 or smc01525 or Annotated_BL225C.CDS.12922 or smc00786 or Annotated_BL225C.CDS.13265 or Annotated_BL225C.CDS.12043 or Annotated_BL225C.CDS.11803) or (Annotated_BL225C.CDS.10988 or smc02423 or smc04288 or Annotated_BL225C.CDS.11766 or Annotated_BL225C.CDS.11908 or Annotated_BL225C.CDS.11181 or Annotated_BL225C.CDS.13384) or (Annotated_BL225C.CDS.11184 or Annotated_BL225C.CDS.12531) or (Annotated_BL225C.CDS.11907 or Annotated_BL225C.CDS.11182 or Annotated_BL225C.CDS.12919 or Annotated_BL225C.CDS.10989 or smc01529 or Annotated_BL225C.CDS.11765) or (smc02830 or Annotated_BL225C.CDS.12529)) or (((smc04037 or smc02025 or smc01525 or smc00786) or (smc02423 or smc04288) or (smc01529) or (smc02830)))

50. Dipeptide transport via ABC system (gly-met), EC 3.6.3.23, 3.A.1.5.-
   Gly-Met [extracellular space] + H2O [cytosol] + ATP [cytosol] → H+ [cytosol] + Phosphate [cytosol] + ADP [cytosol] + Gly-Met [cytosol]
   Genes: ((Annotated_BL225C.CDS.11772 or Annotated_BL225C.CDS.12772 or smc04037 or smc02025 or smc01525 or Annotated_BL225C.CDS.12922 or smc00786 or Annotated_BL225C.CDS.13265 or Annotated_BL225C.CDS.12043 or Annotated_BL225C.CDS.11803) or (Annotated_BL225C.CDS.10988 or smc02423 or smc04288 or Annotated_BL225C.CDS.11766 or Annotated_BL225C.CDS.11908 or Annotated_BL225C.CDS.11181 or Annotated_BL225C.CDS.13384) or (Annotated_BL225C.CDS.11184 or Annotated_BL225C.CDS.12531) or (Annotated_BL225C.CDS.11907 or Annotated_BL225C.CDS.11182 or Annotated_BL225C.CDS.12919 or Annotated_BL225C.CDS.10989 or smc01529 or Annotated_BL225C.CDS.11765) or (smc02830 or Annotated_BL225C.CDS.12529)) or (((smc04037 or smc02025 or smc01525 or smc00786) or (smc02423 or smc04288) or (smc01529) or (smc02830)))

51. Dipeptide transport via ABC system (met-ala), EC 3.A.1.5.-
   met-L-ala-L [extracellular space] + H2O [cytosol] + ATP [cytosol] → H+ [cytosol] + Phosphate [cytosol] + ADP [cytosol] + met-L-ala-L [cytosol]
   Genes: ((Annotated_BL225C.CDS.11772 or Annotated_BL225C.CDS.12772 or smc04037 or smc02025 or smc01525 or Annotated_BL225C.CDS.12922 or smc00786 or Annotated_BL225C.CDS.13265 or Annotated_BL225C.CDS.12043 or Annotated_BL225C.CDS.11803) or (Annotated_BL225C.CDS.10988 or smc02423 or smc04288 or Annotated_BL225C.CDS.11766 or Annotated_BL225C.CDS.11908 or Annotated_BL225C.CDS.11181 or Annotated_BL225C.CDS.13384) or (Annotated_BL225C.CDS.11184 or Annotated_BL225C.CDS.12531) or (Annotated_BL225C.CDS.11907 or Annotated_BL225C.CDS.11182 or Annotated_BL225C.CDS.12919 or Annotated_BL225C.CDS.10989 or smc01529 or Annotated_BL225C.CDS.11765) or (smc02830 or Annotated_BL225C.CDS.12529)) or (((smc04037 or smc02025 or smc01525 or smc00786) or (smc02423 or smc04288) or (smc01529) or (smc02830)))

52. Dipeptide transport via ABC system (gly-asp), EC 3.6.3.23
   gly-asp-L [extracellular space] + H2O [cytosol] + ATP [cytosol] → H+ [cytosol] + Phosphate [cytosol] + ADP [cytosol] + gly-asp-L [cytosol]
   Genes: ((Annotated_BL225C.CDS.11772 or Annotated_BL225C.CDS.12772 or smc04037 or smc02025 or smc01525 or Annotated_BL225C.CDS.12922 or smc00786 or Annotated_BL225C.CDS.13265 or Annotated_BL225C.CDS.12043 or Annotated_BL225C.CDS.11803) or (Annotated_BL225C.CDS.10988 or smc02423 or smc04288 or Annotated_BL225C.CDS.11766 or Annotated_BL225C.CDS.11908 or Annotated_BL225C.CDS.11181 or Annotated_BL225C.CDS.13384) or (Annotated_BL225C.CDS.11184 or Annotated_BL225C.CDS.12531) or (Annotated_BL225C.CDS.11907 or Annotated_BL225C.CDS.11182 or Annotated_BL225C.CDS.12919 or Annotated_BL225C.CDS.10989 or smc01529 or Annotated_BL225C.CDS.11765) or (smc02830 or Annotated_BL225C.CDS.12529)) or (((smc04037 or smc02025 or smc01525 or smc00786) or (smc02423 or smc04288) or (smc01529) or (smc02830)))

53. Dipeptide transport via ABC system (gly-pro-L), EC 3.A.1.5.-
   gly-pro-L [extracellular space] + H2O [cytosol] + ATP [cytosol] → H+ [cytosol] + Phosphate [cytosol] + ADP [cytosol] + gly-pro-L [cytosol]
   Genes: ((Annotated_BL225C.CDS.11772 or Annotated_BL225C.CDS.12772 or smc04037 or smc02025 or smc01525 or Annotated_BL225C.CDS.12922 or smc00786 or Annotated_BL225C.CDS.13265 or Annotated_BL225C.CDS.12043 or Annotated_BL225C.CDS.11803) or (Annotated_BL225C.CDS.10988 or smc02423 or smc04288 or Annotated_BL225C.CDS.11766 or Annotated_BL225C.CDS.11908 or Annotated_BL225C.CDS.11181 or Annotated_BL225C.CDS.13384) or (Annotated_BL225C.CDS.11184 or Annotated_BL225C.CDS.12531) or (Annotated_BL225C.CDS.11907 or Annotated_BL225C.CDS.11182 or Annotated_BL225C.CDS.12919 or Annotated_BL225C.CDS.10989 or smc01529 or Annotated_BL225C.CDS.11765) or (smc02830 or Annotated_BL225C.CDS.12529)) or (((smc04037 or smc02025 or smc01525 or smc00786) or (smc02423 or smc04288) or (smc01529) or (smc02830)))

54. Dipeptide transport via ABC system (cgly), EC 3.6.3.23, 3.A.1.5.-
   Cys-Gly [extracellular space] + H2O [cytosol] + ATP [cytosol] → H+ [cytosol] + Phosphate [cytosol] + ADP [cytosol] + Cys-Gly [cytosol]
   Genes: ((Annotated_BL225C.CDS.11772 or Annotated_BL225C.CDS.12772 or smc04037 or smc02025 or smc01525 or Annotated_BL225C.CDS.12922 or smc00786 or Annotated_BL225C.CDS.13265 or Annotated_BL225C.CDS.12043 or Annotated_BL225C.CDS.11803) or (Annotated_BL225C.CDS.10988 or smc02423 or smc04288 or Annotated_BL225C.CDS.11766 or Annotated_BL225C.CDS.11908 or Annotated_BL225C.CDS.11181 or Annotated_BL225C.CDS.13384) or (Annotated_BL225C.CDS.11184 or Annotated_BL225C.CDS.12531) or (Annotated_BL225C.CDS.11907 or Annotated_BL225C.CDS.11182 or Annotated_BL225C.CDS.12919 or Annotated_BL225C.CDS.10989 or smc01529 or Annotated_BL225C.CDS.11765) or (smc02830 or Annotated_BL225C.CDS.12529)) or (((smc04037 or smc02025 or smc01525 or smc00786) or (smc02423 or smc04288) or (smc01529) or (smc02830)))

55. Dipeptide transport via ABC system (ala-gln), EC 3.6.3.23, 3.A.1.5.-
   Ala-Gln [extracellular space] + H2O [cytosol] + ATP [cytosol] → H+ [cytosol] + Phosphate [cytosol] + ADP [cytosol] + Ala-Gln [cytosol]
   Genes: ((Annotated_BL225C.CDS.11772 or Annotated_BL225C.CDS.12772 or smc04037 or smc02025 or smc01525 or Annotated_BL225C.CDS.12922 or smc00786 or Annotated_BL225C.CDS.13265 or Annotated_BL225C.CDS.12043 or Annotated_BL225C.CDS.11803) or (Annotated_BL225C.CDS.10988 or smc02423 or smc04288 or Annotated_BL225C.CDS.11766 or Annotated_BL225C.CDS.11908 or Annotated_BL225C.CDS.11181 or Annotated_BL225C.CDS.13384) or (Annotated_BL225C.CDS.11184 or Annotated_BL225C.CDS.12531) or (Annotated_BL225C.CDS.11907 or Annotated_BL225C.CDS.11182 or Annotated_BL225C.CDS.12919 or Annotated_BL225C.CDS.10989 or smc01529 or Annotated_BL225C.CDS.11765) or (smc02830 or Annotated_BL225C.CDS.12529)) or (((smc04037 or smc02025 or smc01525 or smc00786) or (smc02423 or smc04288) or (smc01529) or (smc02830)))

56. Dipeptide transport via ABC system (ala-glu), EC 3.A.1.5.-
   ala-L-glu-L [extracellular space] + H2O [cytosol] + ATP [cytosol] → H+ [cytosol] + Phosphate [cytosol] + ADP [cytosol] + ala-L-glu-L [cytosol]
   Genes: ((Annotated_BL225C.CDS.11772 or Annotated_BL225C.CDS.12772 or smc04037 or smc02025 or smc01525 or Annotated_BL225C.CDS.12922 or smc00786 or Annotated_BL225C.CDS.13265 or Annotated_BL225C.CDS.12043 or Annotated_BL225C.CDS.11803) or (Annotated_BL225C.CDS.10988 or smc02423 or smc04288 or Annotated_BL225C.CDS.11766 or Annotated_BL225C.CDS.11908 or Annotated_BL225C.CDS.11181 or Annotated_BL225C.CDS.13384) or (Annotated_BL225C.CDS.11184 or Annotated_BL225C.CDS.12531) or (Annotated_BL225C.CDS.11907 or Annotated_BL225C.CDS.11182 or Annotated_BL225C.CDS.12919 or Annotated_BL225C.CDS.10989 or smc01529 or Annotated_BL225C.CDS.11765) or (smc02830 or Annotated_BL225C.CDS.12529)) or (((smc04037 or smc02025 or smc01525 or smc00786) or (smc02423 or smc04288) or (smc01529) or (smc02830)))

57. Dipeptide transport via ABC system (ala-gly), EC 3.6.3.23, 3.A.1.5.-
   L-alanylglycine [extracellular space] + H2O [cytosol] + ATP [cytosol] → H+ [cytosol] + Phosphate [cytosol] + ADP [cytosol] + L-alanylglycine [cytosol]
   Genes: ((Annotated_BL225C.CDS.11772 or Annotated_BL225C.CDS.12772 or smc04037 or smc02025 or smc01525 or Annotated_BL225C.CDS.12922 or smc00786 or Annotated_BL225C.CDS.13265 or Annotated_BL225C.CDS.12043 or Annotated_BL225C.CDS.11803) or (Annotated_BL225C.CDS.10988 or smc02423 or smc04288 or Annotated_BL225C.CDS.11766 or Annotated_BL225C.CDS.11908 or Annotated_BL225C.CDS.11181 or Annotated_BL225C.CDS.13384) or (Annotated_BL225C.CDS.11184 or Annotated_BL225C.CDS.12531) or (Annotated_BL225C.CDS.11907 or Annotated_BL225C.CDS.11182 or Annotated_BL225C.CDS.12919 or Annotated_BL225C.CDS.10989 or smc01529 or Annotated_BL225C.CDS.11765) or (smc02830 or Annotated_BL225C.CDS.12529)) or (((smc04037 or smc02025 or smc01525 or smc00786) or (smc02423 or smc04288) or (smc01529) or (smc02830)))

58. Dipeptide transport via ABC system (ala-his), EC 3.6.3.23, 3.A.1.5.-
   Ala-His [extracellular space] + H2O [cytosol] + ATP [cytosol] → H+ [cytosol] + Phosphate [cytosol] + ADP [cytosol] + Ala-His [cytosol]
   Genes: ((Annotated_BL225C.CDS.11772 or Annotated_BL225C.CDS.12772 or smc04037 or smc02025 or smc01525 or Annotated_BL225C.CDS.12922 or smc00786 or Annotated_BL225C.CDS.13265 or Annotated_BL225C.CDS.12043 or Annotated_BL225C.CDS.11803) or (Annotated_BL225C.CDS.10988 or smc02423 or smc04288 or Annotated_BL225C.CDS.11766 or Annotated_BL225C.CDS.11908 or Annotated_BL225C.CDS.11181 or Annotated_BL225C.CDS.13384) or (Annotated_BL225C.CDS.11184 or Annotated_BL225C.CDS.12531) or (Annotated_BL225C.CDS.11907 or Annotated_BL225C.CDS.11182 or Annotated_BL225C.CDS.12919 or Annotated_BL225C.CDS.10989 or smc01529 or Annotated_BL225C.CDS.11765) or (smc02830 or Annotated_BL225C.CDS.12529)) or (((smc04037 or smc02025 or smc01525 or smc00786) or (smc02423 or smc04288) or (smc01529) or (smc02830)))

Subsystem: Transport